Tryptophan metabolism in Enterococcus faecium DO
Subsystem of 333849.47 (emmamglass/PATHGENN), a genome-scale metabolic model of Enterococcus faecium DO. It holds 6 reactions and 6 genes.
The model file names no subsystems; reactions are grouped by the subsystem or pathway that their identifiers have in BiGG, VMH, KEGG or MetaCyc, so a group may be only a fragment of its pathway.
Gene identifiers with a prefix, such as sff:FOB90_08355, appear to be sequence matches in KEGG and can belong to other species.

reaction | equation | compartment | EC | gene rule | PMID
Acetyl-CoA:aralkylamine N-acetyltransferase | Serotonin + Acetyl-CoA => N-Acetylserotonin + CoA + H+ | cytosol | 2.3.1.87 | sff:FOB90_08355 | -
Arylformamidase | N-Formylkynurenine + H2O <=> L-Kynurenine + Formate + H+ | cytosol | 3.5.1.9 | lrs:PX52LOC_03170 | -
Aryl-formylamine amidohydrolase | 5-Hydroxy-N-formylkynurenine + H2O <=> 5-Hydroxykynurenine + Formate + H+ | cytosol | 3.5.1.9 | lrs:PX52LOC_03170 | -
N-Formylanthranilate amidohydrolase | Formylanthranilate + H2O <=> Anthranilate + Formate + H+ | cytosol | 3.5.1.9 | lrs:PX52LOC_03170 | -
Hydorogen-peroxide:hydrogen-peroxide oxidoreductase | 2 3-Hydroxyanthranilate + 4 O2 => 2 O2- + Cinnavalininate + 2 H2O2 + 2 H+ | cytosol | 1.11.1.21, 1.11.1.6 | rsa:RSal33209_0845 | -
Indole Acetamide Hydrolase | Indole-3-acetamide + H2O => Indoleacetate + NH3 | cytosol | 3.5.1.4 | lagg:B0E33_10030 or vei:Veis_0353 or efc:EFAU004_00894 | -